Cardiolipin Biosynthesis CL(18:2(9Z,12Z)/20:4(5Z,8Z,11Z,14Z)/20:3(11Z,14Z,17Z)/22:6(4Z,7Z,10Z,13Z,16Z,19Z)) (SMP0658257)

Organism: Rattus norvegicus
Category: Metabolite Pathway / Metabolic

Description:
Cardiolipin (CL) is an important component of the inner mitochondrial membrane where it constitutes about 20% of the total lipid composition. It is essential for the optimal function of numerous enzymes that are involved in mitochondrial energy metabolism (Wikipedia). Cardiolipin biosynthesis occurs mainly in the mitochondria, but there also exists an alternative synthesis route for CDP-diacylglycerol that takes place in the endoplasmic reticulum. This second route may supplement this pathway. All membrane-localized enzymes are coloured dark green in the image. First, dihydroxyacetone phosphate (or glycerone phosphate) from glycolysis is used by the cytosolic enzyme glycerol-3-phosphate dehydrogenase [NAD(+)] to synthesize sn-glycerol 3-phosphate. Second, the mitochondrial outer membrane enzyme glycerol-3-phosphate acyltransferase esterifies an acyl-group to the sn-1 position of sn-glycerol 3-phosphate to form 1-acyl-sn-glycerol 3-phosphate (lysophosphatidic acid or LPA). Third, the enzyme 1-acyl-sn-glycerol-3-phosphate acyltransferase converts LPA into phosphatidic acid (PA or 1,2-diacyl-sn-glycerol 3-phosphate) by esterifying an acyl-group to the sn-2 position of the glycerol backbone. PA is then transferred to the inner mitochondrial membrane to continue cardiolipin synthesis. Fourth, magnesium-dependent phosphatidate cytidylyltransferase catalyzes the conversion of PA into CDP-diacylglycerol. Fifth, CDP-diacylglycerol--glycerol-3-phosphate 3-phosphatidyltransferase synthesizes phosphatidylglycerophosphate (PGP). Sixth, phosphatidylglycerophosphatase and protein-tyrosine phosphatase dephosphorylates PGP to form phosphatidylglycerol (PG). Last, cardiolipin synthase catalyzes the synthesis of cardiolipin by transferring a phosphatidyl group from a second CDP-diacylglycerol to PG. It requires a divalent metal cation cofactor.

References:
PMID 15057822, PMID 22673903, PMID 15489334, PMID 15632090